SRR9219900.asm1 (Gibbons-Lab/2021_microbiome_course_data): Glycine and Serine Metabolism
Organism: an organism or community that the file does not name
17 reactions and 30 genes.
The model file names no subsystems; reactions are grouped by the subsystem or pathway that their identifiers have in BiGG, VMH, KEGG or MetaCyc, so a group may be only a fragment of its pathway.

reaction | equation | compartment | EC | gene rule | PMID
4HTHRA: 4-hydroxy-L-threonine aldolase | 4-Hydroxy-L-threonine ⇌ Glycolaldehyde + Glycine | cytosol | - | k141_57_33 | -
GHMT2r: Glycine hydroxymethyltransferase, reversible | L-Serine + 5,6,7,8-Tetrahydrofolate ⇌ Glycine + H2O + 5,10-Methylenetetrahydrofolate | cytosol | 2.1.2.1 | k141_111_72 or k141_12_178 | -
GLYAT: Glycine C-acetyltransferase | Acetyl-CoA + Glycine ⇌ L-2-Amino-3-oxobutanoate + CoA | cytosol | 2.3.1.29, 2.3.1.37 | k141_168_24 | -
AHGDx: (S)-alpha-hydroxyglutarate dehydrogenase | (S)-2-Hydroxyglutarate + NAD+ ⇌ 2-Oxoglutarate + H+ + NADH | cytosol | 1.1.1.272, 1.1.1.399 | k141_162_49 or k141_180_18 | -
DSERDHr: D-serine dehydrogenase | NADP+ + D-Serine ⇌ 2-Aminomalonate semialdehyde + H+ + NADPH | cytosol | - | k141_79_31 | -
LSERDHr: L-serine dehydrogenase | NADP+ + L-Serine ⇌ 2-Aminomalonate semialdehyde + H+ + NADPH | cytosol | 1.1.1.276 | k141_79_31 | -
GLYCK2: Glycerate kinase | ATP + (R)-Glycerate → D-Glycerate 2-phosphate + ADP + H+ | cytosol | 2.7.1.165, 2.7.1.31 | k141_163_24 or k141_180_4 or k141_186_91 | -
HSDxi: Homoserine dehydrogenase  NADH   irreversible | L-Aspartate 4-semialdehyde + H+ + NADH → L-Homoserine + NAD+ | cytosol | 1.1.1.3 | k141_114_28 | -
PGCD: Phosphoglycerate dehydrogenase | 3-Phospho-D-glycerate + NAD+ → 3-Phosphohydroxypyruvate + H+ + NADH | cytosol | 1.1.1.95 | k141_162_49 or k141_194_44 or k141_44_51 | -
PSERT: Phosphoserine transaminase | 3-Phosphohydroxypyruvate + L-Glutamate → 2-Oxoglutarate + O-Phospho-L-serine | cytosol | 2.6.1.52 | k141_57_69 | -
PSP_L: Phosphoserine phosphatase (L-serine) | H2O + O-Phospho-L-serine → Phosphate + L-Serine | cytosol | 3.1.3.3 | k141_217_45 or k141_39_61 | -
SERD_L: L-serine deaminase | L-Serine → Ammonium + Pyruvate | cytosol | 4.3.1.15, 4.3.1.17, 4.3.1.19 | k141_144_9 or k141_163_28 or k141_163_33 or k141_168_113 or k141_198_20 or k141_71_149 or (k141_198_20 and k141_71_149) | -
PSP_Lpp: Phospho-L-serine phosphatase (periplasmic) | H2O + O-Phospho-L-serine → Phosphate + L-Serine | periplasm | 3.1.3.3 | k141_175_49 or k141_38_11 | -
SARCOX: Sarcosine oxidase | H2O + O2 + Sarcosine → Formaldehyde + Glycine + Hydrogen peroxide | cytosol | 1.5.3.1 | k141_12_181 or k141_177_26 | -
SERD_D: D-serine deaminase | D-Serine → Ammonium + Pyruvate | cytosol | 4.3.1.18 | k141_44_80 or k141_71_149 | -
SHGO: S-2-hydroxyglutarate oxidase | (S)-2-Hydroxyglutarate + O2 → 2-Oxoglutarate + Hydrogen peroxide | cytosol | - | k141_36_31 | -
THRD: L-threonine dehydrogenase | NAD+ + L-Threonine → L-2-Amino-3-oxobutanoate + H+ + NADH | cytosol | 1.1.1.103 | k141_168_23 or k141_194_5 | -

Genes: k141_57_33, k141_162_49, k141_180_18, k141_79_31, k141_111_72, k141_12_178, k141_168_24, k141_163_24, k141_180_4, k141_186_91, k141_114_28, k141_194_44, k141_44_51, k141_57_69, k141_217_45, k141_39_61, k141_175_49, k141_38_11, k141_12_181, k141_177_26, k141_44_80, k141_71_149, k141_144_9, k141_163_28, k141_163_33, k141_168_113, k141_198_20, k141_36_31, k141_168_23, k141_194_5